Pathway: Degradation of aromatic compounds - Leuconostoc gasicomitatum
KEGG pathway lgs01220
Organism: Leuconostoc gasicomitatum (Prokaryotes > Bacteria > Bacilli > Leuconostoc)
The steps and any description are KEGG's general ones. This genome's genes are matched to them by orthology.
Class: Pathway map

[Reactions]
* 2-Hydroxymuconate <=> gamma-Oxalocrotonate (R03966, EC 5.3.2.6). Catalysed by 4-oxalocrotonate tautomerase: LEGAS_0775.
* Acetaldehyde => Acetyl-CoA. Acetaldehyde + CoA + NAD+ <=> Acetyl-CoA + NADH + H+ (R00228, EC 1.2.1.10). Catalysed by acetaldehyde dehydrogenase / alcohol dehydrogenase: adhE (LEGAS_0220).
* 2-Hydroxy-5-methyl-cis,cis-muconate <=> 2-Oxo-5-methyl-cis-muconate (R05389, EC 5.3.2.6). Catalysed by 4-oxalocrotonate tautomerase: LEGAS_0775.
* 1-Hydroxymethylnaphthalene => 1-Naphthaldehyde. 1-Hydroxymethylnaphthalene + NAD+ <=> 1-Naphthaldehyde + NADH + H+ (R06917, EC 1.1.1.1). Catalysed by acetaldehyde dehydrogenase / alcohol dehydrogenase: adhE; alcohol dehydrogenase, propanol-preferring: adhA (LEGAS_0286).
* (2-Naphthyl)methanol => 2-Naphthaldehyde. (2-Naphthyl)methanol + NAD+ <=> 2-Naphthaldehyde + NADH + H+ (R06927, EC 1.1.1.1). Catalysed by acetaldehyde dehydrogenase / alcohol dehydrogenase: adhE; alcohol dehydrogenase, propanol-preferring: adhA.
